Path2Models BMID000000141694: Glycine, serine and threonine metabolism
Organism: Methanoplanus petrolearius (strain DSM 11571 / OCM 486 / SEBR 4847)
18 reactions and 27 genes.
The model assigns no subsystems; reactions are grouped by the KEGG pathway of their KEGG reaction, so a group may be only a fragment of its pathway. Arrows are two-way because the pipeline did not curate directions.

1. ATP:L-aspartate 4-phosphotransferase (MNXR861_i), EC 2.7.2.4
   ATP + L-aspartate(1-) <=> 4-phosphonato-L-aspartic acid(2-) + ADP  (intracellular)
   Genes: MPET_RS13365 [Mpet_2650] or MetaCyc_GHOF_171_MONOMER or MetaCyc_GHOF_777_MONOMER or MetaCyc_GHOF_2706_MONOMER

2. L-Aspartate-4-semialdehyde:NADP+ oxidoreductase (phosphorylating) (MNXR832_i), EC 1.2.1.11
   H(+) + 4-phosphonato-L-aspartic acid(2-) + NADPH <=> L-aspartate 4-semialdehyde + NADP(+) + phosphate  (intracellular)
   Genes: asd [Mpet_1290] or MetaCyc_GHOF_2768_MONOMER or MetaCyc_GHOF_1318_MONOMER

3. L-Homoserine:NAD+ oxidoreductase (MNXR3044_i), EC 1.1.1.3
   H(+) + NADH(2-) + L-aspartate 4-semialdehyde <=> L-homoserine zwitterion + NAD(+)  (intracellular)
   Genes: MPET_RS06305 [Mpet_1242]

4. L-homoserine:NADP+ oxidoreductase (MNXR3045_i), EC 1.1.1.3
   H(+) + L-aspartate 4-semialdehyde + NADPH <=> L-homoserine zwitterion + NADP(+)  (intracellular)
   Genes: MPET_RS06305 [Mpet_1242] or MetaCyc_GHOF_1270_MONOMER

5. ATP:L-homoserine O-phosphotransferase (MNXR3047_i), EC 2.7.1.39
   H(+) + O-phosphonato-L-homoserine(2-) + ADP <=> ATP + L-homoserine zwitterion  (intracellular)

6. 3-Phospho-D-glycerate:NAD+ 2-oxidoreductase (MNXR4184_i), EC 1.1.1.95
   H(+) + NADH(2-) + 3-phospho-hydroxypyruvate <=> 3-phospho-D-glycerate + NAD(+)  (intracellular)
   Genes: serA [Mpet_0343] or MetaCyc_GHOF_349_MONOMER

7. 2-Phospho-D-glycerate 2,3-phosphomutase (MNXR4195_i), EC 5.4.2.1, 5.4.2.4
   3-phospho-D-glycerate <=> 2-phospho-D-glycerate  (intracellular)
   Genes: MPET_RS00345 [Mpet_0068] or gpmA [Mpet_2733] or MetaCyc_GHOF_68_MONOMER

8. dihydrolipoylprotein:NAD+ oxidoreductase (MNXR2572_i), EC 1.8.1.4
   H(+) + NADH(2-) + lipoylprotein <=> dihydrolipoylprotein + NAD(+)  (intracellular)
   Genes: MPET_RS13115 [Mpet_2599]

9. S-aminomethyldihydrolipoylprotein:(6S)-tetrahydrofolate aminomethyltransferase (ammonia-forming) (MNXR55550_i), EC 2.1.2.10
   NH4(+) + dihydrolipoylprotein + (6R)-5,10-methylenetetrahydrofolate <=> (6S)-5,6,7,8-tetrahydrofolate + S(8)-aminomethyldihydrolipoylprotein  (intracellular)
   Genes: glyA [Mpet_0723]

10. 5,10-Methylenetetrahydrofolate:glycine hydroxymethyltransferase (MNXR2619_i), EC 2.1.2.1
   (6R)-5,10-methylenetetrahydrofolate + H2O + glycine <=> L-serine + (6S)-5,6,7,8-tetrahydrofolate  (intracellular)
   Genes: glyA [Mpet_0723] or MetaCyc_GHOF_1253_MONOMER or MetaCyc_GHOF_734_MONOMER

11. L-serine hydro-lyase [adding 1-C-(indol-3-yl)glycerol 3-phosphate; L-tryptophan and glyceraldehyde-3-phosphate-forming] (MNXR5139_i), EC 4.2.1.20
   H2O + D-glyceraldehyde 3-phosphate + L-tryptophan zwitterion <=> L-serine + (1S,2R)-1-C-(indol-3-yl)glycerol 3-phosphate(2-)  (intracellular)
   Genes: trpA [Mpet_0915] or trpB [Mpet_0916] or MetaCyc_GHOF_936_MONOMER or MetaCyc_GHOF_937_MONOMER

12. L-Serine:glyoxylate aminotransferase (MNXR5465_i), EC 2.6.1.45
   L-serine + glyoxylate <=> glycine + 3-hydroxypyruvate  (intracellular)
   Genes: glyA [Mpet_0723]

13. L-Allothreonine acetaldehyde-lyase (MNXR5056_i), EC 4.1.2.48, 4.1.2.49, 4.1.2.5
   glycine + acetaldehyde <=> L-allothreonine zwitterion  (intracellular)
   Genes: MPET_RS06220 [Mpet_1225]

14. L-threonine acetaldehyde-lyase (glycine-forming) (MNXR5055_i), EC 4.1.2.48, 4.1.2.5
   glycine + acetaldehyde <=> L-threonine zwitterion  (intracellular)
   Genes: MPET_RS06220 [Mpet_1225] or MetaCyc_GHOF_1253_MONOMER

15. O-phospho-L-homoserine phosphate-lyase (adding water;L-threonine-forming) (MNXR5064_i), EC 4.2.3.1, 4.2.99.2
   O-phosphonato-L-homoserine(2-) + H2O <=> L-threonine zwitterion + phosphate  (intracellular)
   Genes: thrC [Mpet_2678] or MetaCyc_GHOF_2735_MONOMER

16. O-phospho-L-serine phosphohydrolase (MNXR4486_i), EC 3.1.3.2, 3.1.3.26, 3.1.3.3, 3.1.3.8
   H2O + O-phospho-L-serine <=> L-serine + phosphate  (intracellular)
   Genes: MetaCyc_GHOF_1322_MONOMER

17. Trimethylaminoacetate:L-homosysteine S-methyltransferase (MNXR949_i), EC 2.1.1.5
   homocysteine zwitterion + betaine <=> N,N-dimethylglycine zwitterion + L-methionine zwitterion  (intracellular)
   Genes: MPET_RS09570 [Mpet_1893]

18. 3-Phosphoserine:2-oxoglutarate aminotransferase (MNXR32268_i), EC 2.6.1.52
   2-oxoglutarate + O-phospho-L-serine <=> 3-phospho-hydroxypyruvate + L-glutamate  (intracellular)